# Fatty acid biosynthesis - Rickettsia prowazekii Katsinyian
KEGG pathway rps00061
Organism: Rickettsia prowazekii Katsinyian (Prokaryotes > Bacteria > Alphaproteobacteria > Rickettsia)
The steps and any description are KEGG's general ones. This genome's genes are matched to them by orthology.
Class: Metabolism > Lipid metabolism

[Fatty acid biosynthesis, elongation (module M00083, complete in this genome)]
1) Acetyl-[acyl-carrier protein] + Malonyl-[acyl-carrier protein] => Acetoacetyl-[acp]. Acetyl-[acyl-carrier protein] + Malonyl-[acyl-carrier protein] <=> Acetoacetyl-[acp] + CO2 + Acyl-carrier protein (R04355, EC 2.3.1.179). Catalysed by 3-oxoacyl-[acyl-carrier-protein] synthase II: M9Y_03710.
2) Acetoacetyl-[acp] <=> (3R)-3-Hydroxybutanoyl-[acyl-carrier protein]. (3R)-3-Hydroxybutanoyl-[acyl-carrier protein] + NADP+ <=> Acetoacetyl-[acp] + NADPH + H+ (R04533, EC 1.1.1.100). Catalysed by 3-oxoacyl-[acyl-carrier protein] reductase: fabG (M9Y_03700).
3) (3R)-3-Hydroxybutanoyl-[acyl-carrier protein] <=> But-2-enoyl-[acyl-carrier protein]. (3R)-3-Hydroxybutanoyl-[acyl-carrier protein] <=> But-2-enoyl-[acyl-carrier protein] + H2O (R04428, EC 4.2.1.59). Catalysed by 3-hydroxyacyl-[acyl-carrier-protein] dehydratase: fabZ (M9Y_00035).
4) But-2-enoyl-[acyl-carrier protein] <=> Butyryl-[acp]. Butyryl-[acp] + NAD+ <=> But-2-enoyl-[acyl-carrier protein] + NADH + H+ (R04429, EC 1.3.1.9). Catalysed by enoyl-[acyl-carrier protein] reductase I: M9Y_01780. Alternatively: Butyryl-[acp] + NADP+ <=> But-2-enoyl-[acyl-carrier protein] + NADPH + H+ (R04430, EC 1.3.1.10). Catalysed by enoyl-[acyl-carrier protein] reductase I: M9Y_01780.
5) Butyryl-[acp] + Malonyl-[acyl-carrier protein] => 3-Oxohexanoyl-[acp]. Butyryl-[acp] + Malonyl-[acyl-carrier protein] <=> 3-Oxohexanoyl-[acp] + CO2 + Acyl-carrier protein (R04952, EC 2.3.1.179). Catalysed by 3-oxoacyl-[acyl-carrier-protein] synthase II: M9Y_03710.
6) 3-Oxohexanoyl-[acp] <=> (3R)-3-Hydroxyhexanoyl-[acyl-carrier protein]. (3R)-3-Hydroxyhexanoyl-[acyl-carrier protein] + NADP+ <=> 3-Oxohexanoyl-[acp] + NADPH + H+ (R04953, EC 1.1.1.100). Catalysed by 3-oxoacyl-[acyl-carrier protein] reductase: fabG.
7) (3R)-3-Hydroxyhexanoyl-[acyl-carrier protein] <=> trans-Hex-2-enoyl-[acp]. (3R)-3-Hydroxyhexanoyl-[acyl-carrier protein] <=> trans-Hex-2-enoyl-[acp] + H2O (R04954, EC 4.2.1.59). Catalysed by 3-hydroxyacyl-[acyl-carrier-protein] dehydratase: fabZ.
8) trans-Hex-2-enoyl-[acp] <=> Hexanoyl-[acp]. Hexanoyl-[acp] + NAD+ <=> trans-Hex-2-enoyl-[acp] + NADH + H+ (R04955, EC 1.3.1.9). Catalysed by enoyl-[acyl-carrier protein] reductase I: M9Y_01780. Alternatively: Hexanoyl-[acp] + NADP+ <=> trans-Hex-2-enoyl-[acp] + NADPH + H+ (R04956, EC 1.3.1.10). Catalysed by enoyl-[acyl-carrier protein] reductase I: M9Y_01780.
9) Hexanoyl-[acp] + Malonyl-[acyl-carrier protein] => 3-Oxooctanoyl-[acp]. Hexanoyl-[acp] + Malonyl-[acyl-carrier protein] <=> 3-Oxooctanoyl-[acp] + CO2 + Acyl-carrier protein (R04957, EC 2.3.1.179). Catalysed by 3-oxoacyl-[acyl-carrier-protein] synthase II: M9Y_03710.
10) 3-Oxooctanoyl-[acp] <=> (3R)-3-Hydroxyoctanoyl-[acyl-carrier protein]. (3R)-3-Hydroxyoctanoyl-[acyl-carrier protein] + NADP+ <=> 3-Oxooctanoyl-[acp] + NADPH + H+ (R04536, EC 1.1.1.100). Catalysed by 3-oxoacyl-[acyl-carrier protein] reductase: fabG.
11) (3R)-3-Hydroxyoctanoyl-[acyl-carrier protein] <=> trans-Oct-2-enoyl-[acp]. (3R)-3-Hydroxyoctanoyl-[acyl-carrier protein] <=> trans-Oct-2-enoyl-[acp] + H2O (R04537, EC 4.2.1.59). Catalysed by 3-hydroxyacyl-[acyl-carrier-protein] dehydratase: fabZ.
12) trans-Oct-2-enoyl-[acp] <=> Octanoyl-[acp]. Octanoyl-[acp] + NAD+ <=> trans-Oct-2-enoyl-[acp] + NADH + H+ (R04958, EC 1.3.1.9). Catalysed by enoyl-[acyl-carrier protein] reductase I: M9Y_01780. Alternatively: Octanoyl-[acp] + NADP+ <=> trans-Oct-2-enoyl-[acp] + NADPH + H+ (R04959, EC 1.3.1.10). Catalysed by enoyl-[acyl-carrier protein] reductase I: M9Y_01780.
13) Octanoyl-[acp] + Malonyl-[acyl-carrier protein] => 3-Oxodecanoyl-[acp]. Octanoyl-[acp] + Malonyl-[acyl-carrier protein] <=> 3-Oxodecanoyl-[acp] + CO2 + Acyl-carrier protein (R04960, EC 2.3.1.179). Catalysed by 3-oxoacyl-[acyl-carrier-protein] synthase II: M9Y_03710.
14) 3-Oxodecanoyl-[acp] <=> (3R)-3-Hydroxydecanoyl-[acyl-carrier protein]. (3R)-3-Hydroxydecanoyl-[acyl-carrier protein] + NADP+ <=> 3-Oxodecanoyl-[acp] + NADPH (R04534, EC 1.1.1.100). Catalysed by 3-oxoacyl-[acyl-carrier protein] reductase: fabG.
15) (3R)-3-Hydroxydecanoyl-[acyl-carrier protein] <=> trans-Dec-2-enoyl-[acp]. (3R)-3-Hydroxydecanoyl-[acyl-carrier protein] <=> trans-Dec-2-enoyl-[acp] + H2O (R04535, EC 4.2.1.59). Catalysed by 3-hydroxyacyl-[acyl-carrier-protein] dehydratase: fabZ.
16) trans-Dec-2-enoyl-[acp] <=> Decanoyl-[acp]. Decanoyl-[acp] + NAD+ <=> trans-Dec-2-enoyl-[acp] + NADH + H+ (R04961, EC 1.3.1.9). Catalysed by enoyl-[acyl-carrier protein] reductase I: M9Y_01780. Alternatively: Decanoyl-[acp] + NADP+ <=> trans-Dec-2-enoyl-[acp] + NADPH + H+ (R04962, EC 1.3.1.10). Catalysed by enoyl-[acyl-carrier protein] reductase I: M9Y_01780.
17) Decanoyl-[acp] + Malonyl-[acyl-carrier protein] => 3-Oxododecanoyl-[acp]. Decanoyl-[acp] + Malonyl-[acyl-carrier protein] <=> 3-Oxododecanoyl-[acp] + CO2 + Acyl-carrier protein (R04963, EC 2.3.1.179). Catalysed by 3-oxoacyl-[acyl-carrier-protein] synthase II: M9Y_03710.
18) 3-Oxododecanoyl-[acp] <=> (3R)-3-Hydroxydodecanoyl-[acyl-carrier protein]. (3R)-3-Hydroxydodecanoyl-[acyl-carrier protein] + NADP+ <=> 3-Oxododecanoyl-[acp] + NADPH + H+ (R04964, EC 1.1.1.100). Catalysed by 3-oxoacyl-[acyl-carrier protein] reductase: fabG.
19) (3R)-3-Hydroxydodecanoyl-[acyl-carrier protein] <=> trans-Dodec-2-enoyl-[acp]. (3R)-3-Hydroxydodecanoyl-[acyl-carrier protein] <=> trans-Dodec-2-enoyl-[acp] + H2O (R04965, EC 4.2.1.59). Catalysed by 3-hydroxyacyl-[acyl-carrier-protein] dehydratase: fabZ.
20) trans-Dodec-2-enoyl-[acp] <=> Dodecanoyl-[acyl-carrier protein]. Dodecanoyl-[acyl-carrier protein] + NAD+ <=> trans-Dodec-2-enoyl-[acp] + NADH + H+ (R04724, EC 1.3.1.9). Catalysed by enoyl-[acyl-carrier protein] reductase I: M9Y_01780. Alternatively: Dodecanoyl-[acyl-carrier protein] + NADP+ <=> trans-Dodec-2-enoyl-[acp] + NADPH + H+ (R04725, EC 1.3.1.10). Catalysed by enoyl-[acyl-carrier protein] reductase I: M9Y_01780.
21) Dodecanoyl-[acyl-carrier protein] + Malonyl-[acyl-carrier protein] => 3-Oxotetradecanoyl-[acp]. Dodecanoyl-[acyl-carrier protein] + Malonyl-[acyl-carrier protein] <=> 3-Oxotetradecanoyl-[acp] + CO2 + Acyl-carrier protein (R04726, EC 2.3.1.179). Catalysed by 3-oxoacyl-[acyl-carrier-protein] synthase II: M9Y_03710.
22) 3-Oxotetradecanoyl-[acp] <=> (3R)-3-Hydroxytetradecanoyl-[acyl-carrier protein]. (3R)-3-Hydroxytetradecanoyl-[acyl-carrier protein] + NADP+ <=> 3-Oxotetradecanoyl-[acp] + NADPH + H+ (R04566, EC 1.1.1.100). Catalysed by 3-oxoacyl-[acyl-carrier protein] reductase: fabG.
23) (3R)-3-Hydroxytetradecanoyl-[acyl-carrier protein] <=> trans-Tetradec-2-enoyl-[acp]. (3R)-3-Hydroxytetradecanoyl-[acyl-carrier protein] <=> trans-Tetradec-2-enoyl-[acp] + H2O (R04568, EC 4.2.1.59). Catalysed by 3-hydroxyacyl-[acyl-carrier-protein] dehydratase: fabZ.
24) trans-Tetradec-2-enoyl-[acp] <=> Tetradecanoyl-[acp]. Tetradecanoyl-[acp] + NAD+ <=> trans-Tetradec-2-enoyl-[acp] + NADH + H+ (R04966, EC 1.3.1.9). Catalysed by enoyl-[acyl-carrier protein] reductase I: M9Y_01780. Alternatively: Tetradecanoyl-[acp] + NADP+ <=> trans-Tetradec-2-enoyl-[acp] + NADPH + H+ (R04967, EC 1.3.1.10). Catalysed by enoyl-[acyl-carrier protein] reductase I: M9Y_01780.
25) Tetradecanoyl-[acp] + Malonyl-[acyl-carrier protein] => 3-Oxohexadecanoyl-[acp]. Tetradecanoyl-[acp] + Malonyl-[acyl-carrier protein] <=> 3-Oxohexadecanoyl-[acp] + CO2 + Acyl-carrier protein (R04968, EC 2.3.1.179). Catalysed by 3-oxoacyl-[acyl-carrier-protein] synthase II: M9Y_03710.
26) 3-Oxohexadecanoyl-[acp] <=> (3R)-3-Hydroxypalmitoyl-[acyl-carrier protein]. (3R)-3-Hydroxypalmitoyl-[acyl-carrier protein] + NADP+ <=> 3-Oxohexadecanoyl-[acp] + NADPH + H+ (R04543, EC 1.1.1.100). Catalysed by 3-oxoacyl-[acyl-carrier protein] reductase: fabG.
27) (3R)-3-Hydroxypalmitoyl-[acyl-carrier protein] <=> trans-Hexadec-2-enoyl-[acp]. (3R)-3-Hydroxypalmitoyl-[acyl-carrier protein] <=> trans-Hexadec-2-enoyl-[acp] + H2O (R04544, EC 4.2.1.59). Catalysed by 3-hydroxyacyl-[acyl-carrier-protein] dehydratase: fabZ.
28) trans-Hexadec-2-enoyl-[acp] <=> Hexadecanoyl-[acp]. Hexadecanoyl-[acp] + NAD+ <=> trans-Hexadec-2-enoyl-[acp] + NADH + H+ (R04969, EC 1.3.1.9). Catalysed by enoyl-[acyl-carrier protein] reductase I: M9Y_01780. Alternatively: Hexadecanoyl-[acp] + NADP+ <=> trans-Hexadec-2-enoyl-[acp] + NADPH + H+ (R04970, EC 1.3.1.10). Catalysed by enoyl-[acyl-carrier protein] reductase I: M9Y_01780.

[Fatty acid biosynthesis, initiation (module M00082, partly present)]
1) Acetyl-CoA <=> Malonyl-CoA. Reaction R00742. No gene is listed for this step.
2) Malonyl-CoA => Malonyl-[acyl-carrier protein]. Malonyl-CoA + Acyl-carrier protein <=> CoA + Malonyl-[acyl-carrier protein] (R01626, EC 2.3.1.39). Catalysed by [acyl-carrier-protein] S-malonyltransferase: M9Y_03565.
3) From the substrate of step 1: Acetyl-CoA => Acetyl-[acyl-carrier protein]. Reaction R01624. No gene is listed for this step.
4) Acetyl-[acyl-carrier protein] + Malonyl-[acyl-carrier protein] => Acetoacetyl-[acp]. Reaction R04355 (M9Y_03710), as in step 1 of module M00083.
* Alternative to steps 3-4: Acetyl-CoA + Malonyl-[acyl-carrier protein] => Acetoacetyl-[acp]. Acetyl-CoA + Malonyl-[acyl-carrier protein] <=> Acetoacetyl-[acp] + CoA + CO2 (R10707, EC 2.3.1.180). Catalysed by 3-oxoacyl-[acyl-carrier-protein] synthase III: M9Y_03745.

[Further reactions]
* Acyl-[acyl-carrier protein] + Malonyl-[acyl-carrier protein] => 3-Oxoacyl-[acyl-carrier protein]. Acyl-[acyl-carrier protein] + Malonyl-[acyl-carrier protein] <=> 3-Oxoacyl-[acyl-carrier protein] + CO2 + Acyl-carrier protein (R02768, EC 2.3.1.179). Catalysed by 3-oxoacyl-[acyl-carrier-protein] synthase II: M9Y_03710.
* 3-Oxoacyl-[acyl-carrier protein] <=> (3R)-3-Hydroxyacyl-[acyl-carrier protein]. (3R)-3-Hydroxyacyl-[acyl-carrier protein] + NADP+ <=> 3-Oxoacyl-[acyl-carrier protein] + NADPH + H+ (R02767, EC 1.1.1.100). Catalysed by 3-oxoacyl-[acyl-carrier protein] reductase: fabG.
* (3R)-3-Hydroxyacyl-[acyl-carrier protein] <=> trans-2,3-Dehydroacyl-[acyl-carrier protein]. (3R)-3-Hydroxyacyl-[acyl-carrier protein] <=> trans-2,3-Dehydroacyl-[acyl-carrier protein] + H2O (R10208, EC 4.2.1.59). Catalysed by 3-hydroxyacyl-[acyl-carrier-protein] dehydratase: fabZ.
* trans-2,3-Dehydroacyl-[acyl-carrier protein] <=> Acyl-[acyl-carrier protein]. Acyl-[acyl-carrier protein] + NAD+ <=> trans-2,3-Dehydroacyl-[acyl-carrier protein] + NADH + H+ (R01403, EC 1.3.1.9). Catalysed by enoyl-[acyl-carrier protein] reductase I: M9Y_01780.
* trans-2,3-Dehydroacyl-[acyl-carrier protein] <=> Acyl-[acyl-carrier protein]. Acyl-[acyl-carrier protein] + NADP+ <=> trans-2,3-Dehydroacyl-[acyl-carrier protein] + NADPH + H+ (R01404, EC 1.3.1.10). Catalysed by enoyl-[acyl-carrier protein] reductase I: M9Y_01780.
* Hexadecanoyl-[acp] + Malonyl-[acyl-carrier protein] => 3-Oxostearoyl-[acp]. Hexadecanoyl-[acp] + Malonyl-[acyl-carrier protein] <=> 3-Oxostearoyl-[acp] + Acyl-carrier protein + CO2 (R07762, EC 2.3.1.179). Catalysed by 3-oxoacyl-[acyl-carrier-protein] synthase II: M9Y_03710.
* 3-Oxostearoyl-[acp] <=> (3R)-3-Hydroxyoctadecanoyl-[acyl-carrier protein]. 3-Oxostearoyl-[acp] + NADPH + H+ <=> (3R)-3-Hydroxyoctadecanoyl-[acyl-carrier protein] + NADP+ (R07763, EC 1.1.1.100). Catalysed by 3-oxoacyl-[acyl-carrier protein] reductase: fabG.
* (3R)-3-Hydroxyoctadecanoyl-[acyl-carrier protein] <=> (2E)-Octadecenoyl-[acp]. (3R)-3-Hydroxyoctadecanoyl-[acyl-carrier protein] <=> (2E)-Octadecenoyl-[acp] + H2O (R07764, EC 2.3.1.-, 4.2.1.-). Catalysed by 3-hydroxyacyl-[acyl-carrier-protein] dehydratase: fabZ.
* (2E)-Octadecenoyl-[acp] <=> Octadecanoyl-[acyl-carrier protein]. (2E)-Octadecenoyl-[acp] + NADH + H+ <=> Octadecanoyl-[acyl-carrier protein] + NAD+ (R07765, EC 1.3.1.9). Catalysed by enoyl-[acyl-carrier protein] reductase I: M9Y_01780.

[Other genes on the map]
* acpP (M9Y_03705): acyl carrier protein [K02078]

[Modules complete in this genome]
* Fatty acid biosynthesis, elongation (M00083)
